Sulfur metabolism in Granulibacter bethesdensis CGDNIH1
Subsystem of KBase model GCF_000014285.1, a genome-scale metabolic model of Granulibacter bethesdensis CGDNIH1. It holds 3 reactions and 2 genes.
The model file names no subsystems; reactions are grouped by the subsystem or pathway that their identifiers have in BiGG, VMH, KEGG or MetaCyc, so a group may be only a fragment of its pathway.

1. AMP,sulfite:thioredoxin-disulfide oxidoreductase(adenosine-5'-phosphosulfate-forming), EC 1.8.4.10
   APS + trdrd => AMP + H+ + Sulfite + trdox  (cytosol)
   Genes: GBCGDNIH1_RS02720
   KEGG R07176

2. adenosine 3',5'-bisphosphate,sulfite:oxidized-thioredoxin oxidoreductase (3'-phosphoadenosine-5'-phosphosulfate -forming), EC 1.8.4.8
   3-phosphoadenylylsulfate + trdrd => Adenosine 3-5-bisphosphate + H+ + Sulfite + trdox  (cytosol)
   Genes: GBCGDNIH1_RS02720
   KEGG R02021

3. FMNH2-dependent monooxygenase (methanesulfonate), EC 1.14.14.34
   O2 + FMNH2 + methanesulfonate => H2O + FMN + Formaldehyde + H+ + Sulfite  (cytosol)
   Genes: GBCGDNIH1_RS01300